Transport, ER membrane to vacuolar membrane in Yarrowia lipolytica
Subsystem of Genome-scale model of Yarrowia lipolytica W29 (Wheeldon-Lab/iyali26_gem), a genome-scale metabolic model of Yarrowia lipolytica. It holds 7 reactions.

reaction | equation | compartment | EC | gene rule | PMID
R1800: phosphatidate transport, ER membrane-vacuolar membrane | phosphatidate [endosomal membrane] <=> phosphatidate [vacuolar membrane] | several | - | - | -
R1801: 1-phosphatidyl-1D-myo-inositol transport, ER membrane-vacuolar membrane | 1-phosphatidyl-1D-myo-inositol [endosomal membrane] <=> 1-phosphatidyl-1D-myo-inositol [vacuolar membrane] | several | - | - | -
R1802: phosphatidyl-L-serine transport, ER membrane-vacuolar membrane | phosphatidyl-L-serine [endosomal membrane] <=> phosphatidyl-L-serine [vacuolar membrane] | several | - | - | -
R1803: phosphatidylethanolamine transport, vacuolar membrane-ER membrane | phosphatidylethanolamine [vacuolar membrane] <=> phosphatidylethanolamine [endosomal membrane] | several | - | - | -
R1804: 1-phosphatidyl-1D-myo-inositol 3-phosphate transport, vacuolar membrane-ER membrane | 1-phosphatidyl-1D-myo-inositol 3-phosphate [vacuolar membrane] <=> 1-phosphatidyl-1D-myo-inositol 3-phosphate [endosomal membrane] | several | - | - | -
R1813: 1-phosphatidyl-1D-myo-inositol 3-phosphate transport, vacuolar membrane-Golgi membrane | 1-phosphatidyl-1D-myo-inositol 3-phosphate [vacuolar membrane] <=> 1-phosphatidyl-1D-myo-inositol 3-phosphate [Golgi membrane] | several | - | - | -
R1814: 1-phosphatidyl-1D-myo-inositol 3,5-bisphosphate transport, vacuolar membrane-cell envelope | 1-phosphatidyl-1D-myo-inositol 3,5-bisphosphate [vacuolar membrane] <=> 1-phosphatidyl-1D-myo-inositol 3,5-bisphosphate [endosome] | several | - | - | -